# De Novo Triacylglycerol Biosynthesis TG(20:2(11Z,14Z)/20:3(5Z,8Z,11Z)/22:5(7Z,10Z,13Z,16Z,19Z)) (SMP0091770, PW092791)

Organism: Rattus norvegicus
Category: Metabolic

## Reactions and transport
1. NADH + Dihydroxyacetone phosphate + Hydrogen Ion => NAD + Glycerol 3-phosphate; catalysed by Glycerol-3-phosphate dehydrogenase [NAD(+)], cytoplasmic (Gpd1l)
2. Eicosadienoyl-CoA + Glycerol 3-phosphate => Coenzyme A + LPA(20:2(11Z,14Z)/0:0); catalysed by Glycerol-3-phosphate acyltransferase 2, mitochondrial (Gpat2)
3. Transport: LPA(20:2(11Z,14Z)/0:0) [Mitochondrial Outer Membrane] => LPA(20:2(11Z,14Z)/0:0) [Endoplasmic Reticulum Membrane]
4. Meadoyl-CoA + LPA(20:2(11Z,14Z)/0:0) => Coenzyme A + PA(20:2(11Z,14Z)/20:3(5Z,8Z,11Z)); catalysed by 1-acylglycerol-3-phosphate O-acyltransferase 1
5. Water + PA(20:2(11Z,14Z)/20:3(5Z,8Z,11Z)) => DG(20:2(11Z,14Z)/20:3(5Z,8Z,11Z)/0:0) + Phosphate; catalysed by Lipin 2
6. Clupanodonoyl-CoA + DG(20:2(11Z,14Z)/20:3(5Z,8Z,11Z)/0:0) => Coenzyme A + TG(20:2(11Z,14Z)/20:3(5Z,8Z,11Z)/22:5(7Z,10Z,13Z,16Z,19Z)); catalysed by Diacylglycerol O-acyltransferase (Dgat1)

## Linked pathways
Glycolysis via Dihydroxyacetone phosphate

## Proteins
Glycerol-3-phosphate dehydrogenase [NAD(+)] (Gpd1l, D3ZAP9); Glycerol-3-phosphate acyltransferase 2, mitochondrial (Gpat2, D3ZI76); 1-acylglycerol-3-phosphate O-acyltransferase 1; Lipin 2; Diacylglycerol O-acyltransferase 1 (Dgat1, Q9ERM3)

## Metabolites
Clupanodonoyl-CoA; Coenzyme A; DG(20:2(11Z,14Z)/20:3(5Z,8Z,11Z)/0:0); Dihydroxyacetone phosphate; Eicosadienoyl-CoA; Glycerol 3-phosphate; Hydrogen Ion; LPA(20:2(11Z,14Z)/0:0); Meadoyl-CoA; NAD; NADH; PA(20:2(11Z,14Z)/20:3(5Z,8Z,11Z)); Phosphate; TG(20:2(11Z,14Z)/20:3(5Z,8Z,11Z)/22:5(7Z,10Z,13Z,16Z,19Z)); Water

## Summary
A triglyceride (TG, triacylglycerol, TAG, or triacylglyceride) is an ester derived from glycerol and three fatty acids. Triglycerides are the main constituents of body fat in humans and other animals, as well as vegetable fat. They are also present in the blood to enable the bidirectional transference of adipose fat and blood glucose from the liver, and are a major component of human skin oils (Wikipedia). De novo biosynthesis of triglycerides is also known as the phosphatidic acid pathway, and it is mainly associated with the liver and adipose tissue. All membrane-localized enzymes are coloured dark green in the image. First, dihydroxyacetone phosphate (or glycerone phosphate) from glycolysis is used by the cytosolic enzyme glycerol-3-phosphate dehydrogenase [NAD(+)] to synthesize sn-glycerol 3-phosphate. Second, the mitochondrial outer membrane enzyme glycerol-3-phosphate acyltransferase esterifies an acyl-group to the sn-1 position of sn-glycerol 3-phosphate to form 1-acyl-sn-glycerol 3-phosphate (lysophosphatidic acid or LPA). The next three steps are localized to the endoplasmic reticulum membrane. The enzyme 1-acyl-sn-glycerol-3-phosphate acyltransferase converts LPA into phosphatidic acid (1,2-diacyl-sn-glycerol 3-phosphate) by esterifying an acyl-group to the sn-2 position of the glycerol backbone. Next, magnesium-dependent phosphatidate phosphatase catalyzes the conversion of phosphatidic acid into diacylglycerol. Last, the enzyme diacylglycerol O-acyltransferase synthesizes triacylglycerol from diacylglycerol and a fatty acyl-CoA.